Inositol phosphate metabolism in Alkaliphilus oremlandii (strain OhILAs)
Subsystem of Path2Models BMID000000140821, a genome-scale metabolic model of Alkaliphilus oremlandii (strain OhILAs). It holds 1 reaction and 2 genes.
The model assigns no subsystems; reactions are grouped by the KEGG pathway of their KEGG reaction, so a group may be only a fragment of its pathway. Arrows are two-way because the pipeline did not curate directions.

reaction | equation | compartment | EC | gene rule | PMID
D-glyceraldehyde-3-phosphate aldose-ketose-isomerase | glycerone phosphate <-> D-glyceraldehyde 3-phosphate | intracellular | 5.3.1.1 | Clos_0971 or MetaCyc_GHBG_995_MONOMER | -

Genes: Clos_0971, MetaCyc_GHBG_995_MONOMER